One subsystem of AGORA2 Staphylococcus aureus subsp aureus CIGC341D, a genome-scale metabolic model of Staphylococcus aureus subsp aureus CIGC341D, version 2.01: 9 reactions and 8 genes.

- Acetyl-CoA + Butanoyl-CoA <-> 3-Oxohexanoyl-CoA + CoA in the cytosol. acetyl-CoA C-acyltransferase (butanoyl-CoA) (r) (EC 2.3.1.16), encoded by (DH45_RS08350 or DH45_RS10155 or DH45_RS08985) or (DH45_RS08985 or DH45_RS10155).
- Acetyl-CoA + Hexanoyl-CoA (n-C6:0CoA) <-> 3-Oxooctanoyl-CoA + CoA in the cytosol. acetyl-CoA C-acyltransferase (hexanoyl-CoA) (r) (EC 2.3.1.16), encoded by DH45_RS08350 or DH45_RS08985 or DH45_RS10155.
- Acetyl-CoA + Octanoyl-CoA (n-C8:0CoA) <-> 3-Oxodecanoyl-CoA + CoA in the cytosol. acetyl-CoA C-acyltransferase (octanoyl-CoA) (r) (EC 2.3.1.16), encoded by DH45_RS08350 or DH45_RS10155 or DH45_RS08985.
- Acetyl-CoA + Decanoyl-CoA (n-C10:0CoA) <-> 3-Oxododecanoyl-CoA + CoA in the cytosol. acetyl-CoA C-acyltransferase (decanoyl-CoA) (r) (EC 2.3.1.16), encoded by DH45_RS08350 or DH45_RS08985 or DH45_RS10155.
- Acetyl-CoA + Dodecanoyl-CoA (n-C12:0CoA) <-> 3-Oxotetradecanoyl-CoA + CoA in the cytosol. acetyl-CoA C-acyltransferase (dodecanoyl-CoA) (r) (EC 2.3.1.16), encoded by DH45_RS08350 or DH45_RS08985 or DH45_RS10155.
- Acetyl-CoA + Tetradecanoyl-CoA (n-C14:0CoA) <-> 3-oxopalmitoyl-CoA(4-) + CoA in the cytosol. acetyl-CoA C-acyltransferase (tetradecanoyl-CoA) (r) (EC 2.3.1.16), encoded by DH45_RS08985 or DH45_RS10155 or DH45_RS08350.
- Acetyl-CoA + ATP + Bicarbonate -> ADP + H+ + Malonyl-CoA + phosphate in the cytosol. Acetyl Coenzyme A Carboxylase (EC 6.4.1.2), encoded by DH45_RS16580 or DH45_RS16585.
- acyl carrier protein + Malonyl-CoA <-> CoA + Malonyl-[acyl-carrier protein] in the cytosol. Malonyl Coenzyme A-Acp Transacylase (EC 2.3.1.85), encoded by DH45_RS14220.
- acyl carrier protein + Acetyl-CoA <-> Acetyl-ACP + CoA in the cytosol. Acetyl Coenzyme A Acp Transacylase (EC 2.3.1.38), encoded by DH45_RS11885 and DH45_RS11890.

Subsystem: Fatty acid oxidation